Folate biosynthesis - Vibrio cholerae O1 MJ-1236
KEGG pathway vcj00790
Organism: Vibrio cholerae O1 MJ-1236 (Prokaryotes > Bacteria > other Gammaproteobacteria > Vibrio)
Genes are placed on KEGG's reference pathway by orthology. The organism may not use every step.
Class: Metabolism > Metabolism of cofactors and vitamins

[PreQ1 biosynthesis, GTP => 7-Aminomethyl-7-deazaguanine (module M00988, complete in this genome)]
(1) GTP => Formamidopyrimidine nucleoside triphosphate. GTP + H2O <=> Formamidopyrimidine nucleoside triphosphate (R00428, EC 3.5.4.16). Catalysed by GTP cyclohydrolase IA: VCD_000705.
(2) Formamidopyrimidine nucleoside triphosphate => 2,5-Diaminopyrimidine nucleoside triphosphate. Formamidopyrimidine nucleoside triphosphate + H2O <=> 2,5-Diaminopyrimidine nucleoside triphosphate + Formate (R05046, EC 3.5.4.16). Catalysed by GTP cyclohydrolase IA: VCD_000705.
(3) 2,5-Diaminopyrimidine nucleoside triphosphate <=> 2,5-Diamino-6-(5'-triphosphoryl-3',4'-trihydroxy-2'-oxopentyl)-amino-4-oxopyrimidine (R05048, EC 3.5.4.16). Catalysed by GTP cyclohydrolase IA: VCD_000705.
(4) 2,5-Diamino-6-(5'-triphosphoryl-3',4'-trihydroxy-2'-oxopentyl)-amino-4-oxopyrimidine => 7,8-Dihydroneopterin 3'-triphosphate. 7,8-Dihydroneopterin 3'-triphosphate + H2O <=> 2,5-Diamino-6-(5'-triphosphoryl-3',4'-trihydroxy-2'-oxopentyl)-amino-4-oxopyrimidine (R04639, EC 3.5.4.16). Catalysed by GTP cyclohydrolase IA: VCD_000705.
(5) 7,8-Dihydroneopterin 3'-triphosphate => 6-Carboxy-5,6,7,8-tetrahydropterin. 7,8-Dihydroneopterin 3'-triphosphate + H2O <=> 6-Carboxy-5,6,7,8-tetrahydropterin + Acetaldehyde + Triphosphate (R09959, EC 4.1.2.50). Catalysed by 6-pyruvoyltetrahydropterin/6-carboxytetrahydropterin synthase: VCD_003037.
(6) 6-Carboxy-5,6,7,8-tetrahydropterin => 7-Carboxy-7-carbaguanine. 6-Carboxy-5,6,7,8-tetrahydropterin <=> 7-Carboxy-7-carbaguanine + Ammonia (R10002, EC 4.3.99.3). Catalysed by 7-carboxy-7-deazaguanine synthase: VCD_002976.
(7) 7-Carboxy-7-carbaguanine => 7-Cyano-7-carbaguanine. 2 ATP + Ammonia + 7-Carboxy-7-carbaguanine <=> 2 AMP + 2 Diphosphate + 7-Cyano-7-carbaguanine (R09978, EC 6.3.4.20). Catalysed by 7-cyano-7-deazaguanine synthase: VCD_002975.
(8) 7-Cyano-7-carbaguanine => 7-Aminomethyl-7-carbaguanine. 7-Aminomethyl-7-carbaguanine + 2 NADP+ <=> 7-Cyano-7-carbaguanine + 2 NADPH + 2 H+ (R07605, EC 1.7.1.13). Catalysed by 7-cyano-7-deazaguanine reductase: VCD_003430.

[Tetrahydrofolate biosynthesis, GTP => THF (module M00126, partly present)]
(1) GTP => Formamidopyrimidine nucleoside triphosphate. Reaction R00428 (VCD_000705), as in step 1 of module M00988.
(2) Formamidopyrimidine nucleoside triphosphate => 2,5-Diaminopyrimidine nucleoside triphosphate. Reaction R05046 (VCD_000705), as in step 2 of module M00988.
(3) 2,5-Diaminopyrimidine nucleoside triphosphate => 2,5-Diamino-6-(5'-triphosphoryl-3',4'-trihydroxy-2'-oxopentyl)-amino-4-oxopyrimidine. Reaction R05048 (VCD_000705), as in step 3 of module M00988.
(4) 2,5-Diamino-6-(5'-triphosphoryl-3',4'-trihydroxy-2'-oxopentyl)-amino-4-oxopyrimidine => 7,8-Dihydroneopterin 3'-triphosphate. Reaction R04639 (VCD_000705), as in step 4 of module M00988.
(5) 7,8-Dihydroneopterin 3'-triphosphate => Dihydroneopterin phosphate. Reaction R04638. No gene is listed for this step.
(6) Dihydroneopterin phosphate => 7,8-Dihydroneopterin. Reaction R04621. No gene is listed for this step.
(7) 7,8-Dihydroneopterin => 6-(Hydroxymethyl)-7,8-dihydropterin. 7,8-Dihydroneopterin <=> Glycolaldehyde + 6-(Hydroxymethyl)-7,8-dihydropterin (R03504, EC 4.1.2.25). Catalysed by 7,8-dihydroneopterin aldolase/epimerase/oxygenase: VCD_001081.
(8) 6-(Hydroxymethyl)-7,8-dihydropterin => 6-Hydroxymethyl-7,8-dihydropterin diphosphate. ATP + 6-(Hydroxymethyl)-7,8-dihydropterin <=> AMP + 6-Hydroxymethyl-7,8-dihydropterin diphosphate (R03503, EC 2.7.6.3). Catalysed by 2-amino-4-hydroxy-6-hydroxymethyldihydropteridine diphosphokinase: VCD_001080, VCD_003814.
(9) From the product of step 7: 6-(Hydroxymethyl)-7,8-dihydropterin => Dihydropteroate. 6-(Hydroxymethyl)-7,8-dihydropterin + 4-Aminobenzoate <=> Dihydropteroate + H2O (R03066, EC 2.5.1.15). Catalysed by dihydropteroate synthase: VCD_003773; dihydropteroate synthase type 2: VCD_003730.
(10) From the product of step 8: 6-Hydroxymethyl-7,8-dihydropterin diphosphate => Dihydropteroate. 6-Hydroxymethyl-7,8-dihydropterin diphosphate + 4-Aminobenzoate <=> Diphosphate + Dihydropteroate (R03067, EC 2.5.1.15). Catalysed by dihydropteroate synthase: VCD_003773; dihydropteroate synthase type 2: VCD_003730.
(11) Dihydropteroate => Dihydrofolate. ATP + Dihydropteroate + L-Glutamate <=> ADP + Orthophosphate + Dihydrofolate (R02237, EC 6.3.2.12, 6.3.2.17). Catalysed by dihydrofolate synthase / folylpolyglutamate synthase: VCD_003337.
(12) Dihydrofolate <=> Tetrahydrofolate. Tetrahydrofolate + NAD+ <=> Dihydrofolate + NADH + H+ (R00936, EC 1.5.1.3). Catalysed by dihydrofolate reductase: VCD_001166; dihydrofolate reductase (trimethoprim resistance protein): VCD_003671. Alternatively: Tetrahydrofolate + NADP+ <=> Dihydrofolate + NADPH + H+ (R00939, EC 1.5.1.3). Catalysed by dihydrofolate reductase: VCD_001166; dihydrofolate reductase (trimethoprim resistance protein): VCD_003671.

[Further reactions]
* GTP => 2,5-Diamino-6-(5-phospho-D-ribosylamino)pyrimidin-4(3H)-one. GTP + 4 H2O <=> Formate + 2,5-Diamino-6-(5-phospho-D-ribosylamino)pyrimidin-4(3H)-one + 2 Orthophosphate (R00425, EC 3.5.4.25). Catalysed by GTP cyclohydrolase II: VCD_003088; 3,4-dihydroxy 2-butanone 4-phosphate synthase / GTP cyclohydrolase II: VCD_002073.
* 7,8-Dihydroneopterin 3'-triphosphate => 6-Pyruvoyltetrahydropterin. 7,8-Dihydroneopterin 3'-triphosphate <=> 6-Pyruvoyltetrahydropterin + Triphosphate (R04286, EC 4.2.3.12). Catalysed by 6-pyruvoyltetrahydropterin/6-carboxytetrahydropterin synthase: VCD_003037.
* GTP => (8S)-3',8-Cyclo-7,8-dihydroguanosine 5'-triphosphate. GTP + S-Adenosyl-L-methionine + Reduced acceptor <=> (8S)-3',8-Cyclo-7,8-dihydroguanosine 5'-triphosphate + 5'-Deoxyadenosine + L-Methionine + Acceptor (R09394, EC 4.1.99.22). Catalysed by GTP 3',8-cyclase: VCD_003316.
* (8S)-3',8-Cyclo-7,8-dihydroguanosine 5'-triphosphate => Precursor Z. (8S)-3',8-Cyclo-7,8-dihydroguanosine 5'-triphosphate + H2O <=> Precursor Z + Diphosphate (R11372, EC 4.6.1.17). Catalysed by cyclic pyranopterin monophosphate synthase: VCD_003314.
* 7,8-Dihydroneopterin => 7,8-Dihydroxanthopterin. 7,8-Dihydroneopterin + Oxygen <=> 7,8-Dihydroxanthopterin + Formate + Glycolaldehyde (R11037, EC 1.13.11.81). Catalysed by 7,8-dihydroneopterin aldolase/epimerase/oxygenase: VCD_001081.
* 7,8-Dihydroneopterin <=> 7,8-Dihydromonapterin (R11073, EC 5.1.99.8). Catalysed by 7,8-dihydroneopterin aldolase/epimerase/oxygenase: VCD_001081.
* Dihydrofolate <=> Folate. Dihydrofolate + NAD+ <=> Folate + NADH + H+ (R02235, EC 1.5.1.3). Catalysed by dihydrofolate reductase: VCD_001166; dihydrofolate reductase (trimethoprim resistance protein): VCD_003671.
* Folate => Tetrahydrofolate. Tetrahydrofolate + 2 NAD+ <=> Folate + 2 NADH + 2 H+ (R00937, EC 1.5.1.3). Catalysed by dihydrofolate reductase: VCD_001166; dihydrofolate reductase (trimethoprim resistance protein): VCD_003671.
* Tetrahydrofolate <=> THF-L-glutamate. ATP + Tetrahydrofolate + L-Glutamate <=> ADP + Orthophosphate + THF-L-glutamate (R00942, EC 6.3.2.17). Catalysed by dihydrofolate synthase / folylpolyglutamate synthase: VCD_003337.
* Folate => Tetrahydrofolate. Tetrahydrofolate + 2 NADP+ <=> Folate + 2 NADPH + 2 H+ (R00940, EC 1.5.1.3). Catalysed by dihydrofolate reductase: VCD_001166; dihydrofolate reductase (trimethoprim resistance protein): VCD_003671.
* Dihydrofolate <=> Folate. Dihydrofolate + NADP+ <=> Folate + NADPH + H+ (R02236, EC 1.5.1.3). Catalysed by dihydrofolate reductase: VCD_001166; dihydrofolate reductase (trimethoprim resistance protein): VCD_003671.
* Tetrahydrobiopterin => 4a-Hydroxytetrahydrobiopterin. L-Phenylalanine + Tetrahydrobiopterin + Oxygen <=> L-Tyrosine + 4a-Hydroxytetrahydrobiopterin (R07211, EC 1.14.16.1). Catalysed by phenylalanine-4-hydroxylase: VCD_000497.
* 4a-Hydroxytetrahydrobiopterin => Dihydrobiopterin. 4a-Hydroxytetrahydrobiopterin <=> Dihydrobiopterin + H2O (R04734, EC 4.2.1.96). Catalysed by 4a-hydroxytetrahydrobiopterin dehydratase: VCD_000498.
* 7,8-Dihydrobiopterin => Tetrahydrobiopterin. Tetrahydrobiopterin + NADP+ <=> 7,8-Dihydrobiopterin + NADPH + H+ (R11765, EC 1.5.1.3). Catalysed by dihydrofolate reductase: VCD_001166.
* Chorismate => 4-Amino-4-deoxychorismate. Chorismate + L-Glutamine <=> 4-Amino-4-deoxychorismate + L-Glutamate (R01716, EC 2.6.1.85). Catalysed by para-aminobenzoate synthetase component II: VCD_001744; para-aminobenzoate synthetase component I: VCD_003033.
* 4-Amino-4-deoxychorismate => 4-Aminobenzoate. 4-Amino-4-deoxychorismate <=> 4-Aminobenzoate + Pyruvate (R05553, EC 4.1.3.38). Catalysed by 4-amino-4-deoxychorismate lyase: VCD_002349.
* THF-polyglutamate <=> THF-polyglutamate. ATP + THF-polyglutamate(n) + L-Glutamate <=> ADP + Orthophosphate + THF-polyglutamate(n+1) (R04241, EC 6.3.2.17). Catalysed by dihydrofolate synthase / folylpolyglutamate synthase: VCD_003337.

[Compounds on the reference map, across all species]
GTP; Tetrahydrofolate; 5-Phospho-alpha-D-ribose 1-diphosphate; 4-Hydroxybenzoate; Chorismate; Glycolaldehyde; Dihydrobiopterin; Tetrahydrobiopterin; Dihydrofolate; Folate; 4-Aminobenzoate; Sepiapterin; Dihydropteroate; 5,6,7,8-Tetrahydromethanopterin; 6-(Hydroxymethyl)-7,8-dihydropterin; 2,5-Diamino-6-(5-phospho-D-ribosylamino)pyrimidin-4(3H)-one; Pyrimidodiazepine; 7,8-Dihydrobiopterin; THF-polyglutamate; 6-Pyruvoyltetrahydropterin; 6-Lactoyl-5,6,7,8-tetrahydropterin; 6-Hydroxymethyl-7,8-dihydropterin diphosphate; 7,8-Dihydroneopterin; 7,8-Dihydroneopterin 3'-triphosphate; Formamidopyrimidine nucleoside triphosphate; 2,5-Diaminopyrimidine nucleoside triphosphate; Molybdopterin; Dihydroneopterin phosphate; Neopterin; 7,8-Dihydromethanopterin; 2,5-Diamino-6-(5'-triphosphoryl-3',4'-trihydroxy-2'-oxopentyl)-amino-4-oxopyrimidine; Biopterin; THF-L-glutamate; 4-Amino-4-deoxychorismate; 4a-Hydroxytetrahydrobiopterin; 7-Cyano-7-carbaguanine; 7-Aminomethyl-7-carbaguanine; Molybdoenzyme molybdenum cofactor; Precursor Z; Tetrahydrosarcinapterin; Adenylated molybdopterin; Guanylyl molybdenum cofactor; 6-Carboxy-5,6,7,8-tetrahydropterin; 7-Carboxy-7-carbaguanine; L-threo-Tetrahydrobiopterin; 4-(beta-D-Ribofuranosyl)aniline 5'-phosphate; N-[(7,8-Dihydropterin-6-yl)methyl]-4-(beta-D-ribofuranosyl)aniline 5'-phosphate; 7,8-Dihydroneopterin 2'-phosphate; 7,8-Dihydroneopterin 2',3'-cyclic phosphate; 5,6,7,8-Tetrahydromonapterin; 7,8-Dihydromonapterin; 7,8-Dihydroxanthopterin; 7,8-Dihydromonapterin 3'-triphosphate; 4-(beta-D-Ribofuranosyl)phenol 5'-phosphate; (8S)-3',8-Cyclo-7,8-dihydroguanosine 5'-triphosphate; Cytidylyl molybdenum cofactor; Thio-molybdenum cofactor; 6-(1'-Hydroxy-2'-oxopropyl)-tetrahydropterin

[Modules complete in this genome]
* Molybdenum cofactor biosynthesis, GTP => molybdenum cofactor (M00880)
* PreQ1 biosynthesis, GTP => 7-Aminomethyl-7-deazaguanine (M00988)

[Related pathways]
* Purine metabolism; Benzoate degradation; Phenylalanine, tyrosine and tryptophan biosynthesis; One carbon pool by folate; Methane metabolism
